One subsystem of blankName (saracardoso/Metabolic_Models), a genome-scale metabolic model of Homo sapiens: 169 reactions and 205 genes.

- H+ + leukotriene C4 -> 5-L-gamma-glutamyl + LTD4 in the extracellular. MAR01084 (EC 2.3.2.2), encoded by GGT5 or GGT1 or GGTLC2 or GGT7 or GGT2P or GGTLC1 or GGT6. PMID 6122208. Closed in the default model.
- H2O + LTD4 -> glycine + leukotriene E4 in the extracellular. MAR01085 (EC 3.4.13.19), encoded by DPEP1 or DPEP3 or DPEP2. PMID 3563417, 6293969. Closed in the default model.
- CoA + H+ + N-acetyl-LTE4 <-> acetyl-CoA + leukotriene E4 in the cytosol. MAR01088 (EC 2.3.1.-), encoded by ZDHHC6 or HHAT or LPCAT2 or NAT14 or SH3GLB1 or ZDHHC8 or PNPLA3 or NAA10 or PORCN or ZDHHC15 or PLA2G15 or ZDHHC2 or YKT6 or NAT9 or NAA40 or LPCAT3 or NAA50 or NAA60 or LPGAT1 or MBOAT7 or PLAAT2 or NAT10 or ZDHHC4 or ESCO1 or MBOAT2 or NAT8 or LIPT1 or LPCAT1 or ZDHHC7 or ZDHHC5 or ZDHHC1 or ZDHHC12 or ZDHHC3 or ZDHHC19 or NAT16 or ZDHHC16 or ESCO2 or MBOAT1 or LCLAT1 or NAA20 or ZDHHC24 or ZDHHC14 or ZDHHC21 or LPCAT4 or ZDHHC13 or ZDHHC22 or MBOAT4 or ZDHHC20 or DGAT2L6 or ZDHHC23 or SATL1 or ZDHHC17 or ZDHHC9 or ZDHHC11 or GLYATL3 or ZDHHC18 or ZDHHC11B or NAA80. PMID 9870464, 9755286, 10833489, 9526099.
- H+ + leukotriene E4 -> 11-trans-LTE4 in the cytosol. MAR01087, no gene assigned.
- CoA + H+ + N-acetyl-LTE4 <-> acetyl-CoA + leukotriene E4 in the nucleus. MAR01091 (EC 2.3.1.-), encoded by ZDHHC6 or HHAT or LPCAT2 or NAT14 or SH3GLB1 or ZDHHC8 or PNPLA3 or NAA10 or PORCN or ZDHHC15 or PLA2G15 or ZDHHC2 or YKT6 or NAT9 or NAA40 or LPCAT3 or NAA50 or NAA60 or LPGAT1 or MBOAT7 or PLAAT2 or NAT10 or ZDHHC4 or ESCO1 or MBOAT2 or NAT8 or LIPT1 or LPCAT1 or ZDHHC7 or ZDHHC5 or ZDHHC1 or ZDHHC12 or ZDHHC3 or ZDHHC19 or NAT16 or ZDHHC16 or ESCO2 or MBOAT1 or LCLAT1 or NAA20 or ZDHHC24 or ZDHHC14 or ZDHHC21 or LPCAT4 or ZDHHC13 or ZDHHC22 or MBOAT4 or ZDHHC20 or DGAT2L6 or ZDHHC23 or SATL1 or ZDHHC17 or ZDHHC9 or ZDHHC11 or GLYATL3 or ZDHHC18 or ZDHHC11B or NAA80. PMID 9870464, 9755286, 10833489, 9526099.
- 5,6-epoxytetraene + H2O + NADP+ <-> H+ + leukotriene A4 + NADPH + O2 in the cytosol. MAR01093 (EC 1.13.11.31, 1.13.11.34), encoded by ALOX5 or ALOX12. PMID 10224163, 9870464, 11323741.
- H2O + leukotriene A4 -> leukotriene B4 in the cytosol. MAR01080 (EC 3.3.2.6, 3.4.11.6), encoded by LTA4H or RNPEP. PMID 6490615, 2995393.
- leukotriene B4 + NAD+ -> 12-keto-LTB4 + H+ + NADH in the cytosol. MAR01100 (EC 1.1.1.184), encoded by DHRS4 or CBR1 or CBR3. PMID 9862787, 11368003, 9799565.
- 12-keto-LTB4 + H+ + NADPH + O2 -> 12-oxo-20-hydroxy-LTB4 + H2O + NADP+ in the cytosol. MAR01107 (EC 1.14.13.30), encoded by CYP4F11 or CYP4F22 or CYP4F2 or CYP4F8 or CYP4F3. PMID 9799565, 9862787, 11368003.
- 12-oxo-20-hydroxy-LTB4 + H+ + NADPH + O2 -> 12-oxo-20-dihydroxy-LTB4 + H2O + NADP+ in the cytosol. MAR01109 (EC 1.14.13.30), encoded by CYP4F11 or CYP4F22 or CYP4F2 or CYP4F8 or CYP4F3. PMID 9799565, 9862787, 11368003.
- 12-oxo-20-dihydroxy-LTB4 + H+ + NADPH + O2 -> 12-oxo-20-trihydroxy-LTB4 + H2O + NADP+ in the cytosol. MAR01111 (EC 1.14.13.30), encoded by CYP4F11 or CYP4F22 or CYP4F2 or CYP4F8 or CYP4F3. PMID 9799565, 9862787, 11368003.
- 12-oxo-20-carboxy-LTB4 + H+ + H2O <-> 12-oxo-20-trihydroxy-LTB4 in the cytosol. MAR01114, no gene assigned. PMID 9799565, 9862787, 11368003.
- 12,20-dioxo-LTB4 + H2O <-> 12-oxo-20-dihydroxy-LTB4 in the cytosol. MAR01113, no gene assigned. PMID 9799565, 9862787, 11368003.
- 12-keto-LTB4 + GSH <-> 12-oxo-c-LTB3 in the cytosol. MAR01119 (EC 2.5.1.18), encoded by MGST1 or GSTO2 or GSTP1 or MGST2 or GSTT2 or GSTZ1 or GSTT2B or GSTM1 or GSTM5 or GSTM3 or MGST3 or PTGES or GSTO1 or HPGDS or GSTM4 or GSTA4 or GSTA3 or GSTA5 or GSTK1 or GSTM2 or GSTA1 or GSTA2. PMID 8244977.
- 10,11-dihydro-12R-hydroxy-LTC4 + NADP+ <-> 12-oxo-c-LTB3 + H+ + NADPH in the cytosol. MAR01123 (EC 1.1.1.184), encoded by DHRS4 or CBR1 or CBR3. PMID 8244977.
- 12-keto-LTB4 + H+ + NADH -> 10,11-dihydro-12-oxo-LTB4 + NAD+ in the cytosol. MAR01228 (EC 1.3.1.-), encoded by PTGR1 or HSD17B12 or TECRL. PMID 9862787, 8244977. Closed in the default model.
- 10,11-dihydro-12-oxo-LTB4 + H+ + NADPH -> 10,11-dihydro-LTB4 + NADP+ in the cytosol. MAR01231 (EC 1.1.1.184), encoded by DHRS4 or CBR1 or CBR3. PMID 9862787, 8244977.
- 10,11-dihydro-LTB4 + H+ + NADPH + O2 -> 20-OH-10,11-dihydro-LTB4 + H2O + NADP+ in the cytosol. MAR01234 (EC 1.14.13.30), encoded by CYP4F11 or CYP4F22 or CYP4F2 or CYP4F8 or CYP4F3. PMID 9862787, 8244977.
- 20-OH-10,11-dihydro-LTB4 + H+ + NADPH + O2 -> 10,11-dihydro-20-dihydroxy-LTB4 + H2O + NADP+ in the cytosol. MAR01236 (EC 1.14.13.30), encoded by CYP4F11 or CYP4F22 or CYP4F2 or CYP4F8 or CYP4F3. PMID 9862787, 8244977.
- 10,11-dihydro-20-dihydroxy-LTB4 + H+ + NADPH + O2 -> 10,11-dihydro-20-trihydroxy-LTB4 + H2O + NADP+ in the cytosol. MAR01238 (EC 1.14.13.30), encoded by CYP4F11 or CYP4F22 or CYP4F2 or CYP4F8 or CYP4F3. PMID 9862787, 8244977.
- 10,11-dihydro-20-trihydroxy-LTB4 <-> 20-COOH-10,11-dihydro-LTB4 + H+ + H2O in the cytosol. MAR01241, no gene assigned.
- 20-COOH-10,11-dihydro-LTB4 + NADP+ -> 20-COOH-LTB4 + H+ + NADPH in the cytosol. MAR01244 (EC 1.1.1.184), encoded by DHRS4 or CBR1 or CBR3. PMID 9862787, 8847485.
- 20-COOH-LTB4 + 2 H+ + NADH -> 20-oxo-LTB4 + H2O + NAD+ in the cytosol. MAR01132 (EC 1.2.1.3), encoded by ALDH3A2 or ALDH2 or ALDH1B1 or ALDH9A1 or ALDH7A1. PMID 9799565, 9862787, 11368003. Closed in the default model.
- 20-COOH-LTB4 + ATP + CoA -> 20-CoA-20-oxo-LTB4 + AMP + PPi in the cytosol. MAR01248 (EC 6.2.1.3), encoded by ACSL4 or ACSBG1 or ACSL3 or ACSBG2 or SLC27A2 or ACSL1 or ACSL6 or ACSL5 or MEIKIN. PMID 9784915. Closed in the default model.
- 10,11-dihydro-12-epi-LTB4 + NADP+ <-> 10,11-dihydro-12-oxo-LTB4 + H+ + NADPH in the cytosol. MAR01280 (EC 1.1.1.184), encoded by DHRS4 or CBR1 or CBR3.
- H+ + leukotriene B4 + NADPH + O2 -> 20-OH-LTB4 + H2O + NADP+ in the cytosol. MAR01126 (EC 1.14.13.30), encoded by CYP4F11 or CYP4F22 or CYP4F2 or CYP4F8 or CYP4F3.
- 20-OH-LTB4 + NAD+ -> 20-oxo-LTB4 + H+ + NADH in the cytosol. MAR01129 (EC 1.1.1.1), encoded by ADHFE1 or ADH6 or ADH1A or ADH7 or ADH1B or ADH5 or ADH4 or ADH1C. PMID 9862787, 11368003, 9799565. Closed in the default model.
- 20-OH-LTB4 + H+ + NADPH + O2 -> 20-dihydroxy-LTB4 + H2O + NADP+ in the cytosol. MAR01137 (EC 1.14.13.30), encoded by CYP4F11 or CYP4F22 or CYP4F2 or CYP4F8 or CYP4F3. PMID 9799565, 9862787, 11368003.
- 20-dihydroxy-LTB4 + H+ + NADPH + O2 -> 20-trihydroxy-LTB4 + H2O + NADP+ in the cytosol. MAR01139 (EC 1.14.13.30), encoded by CYP4F11 or CYP4F22 or CYP4F2 or CYP4F8 or CYP4F3. PMID 9799565, 9862787, 11368003.
- GSH + leukotriene A4 -> leukotriene C4 in the cytosol. MAR01081 (EC 4.4.1.20), encoded by LTC4S. PMID 8052639, 7937884.
- H2O + leukotriene C4 -> glutamate + LTD4 in the cytosol. MAR04796 (EC 2.3.2.2), encoded by GGT5 or GGT1 or GGTLC2 or GGT7 or GGT2P or GGT6 or GGTLC3. PMID 1968061. Closed in the default model.
- H2O + leukotriene A4 -> 12-epi-LTB4 in the cytosol. MAR01092, no gene assigned.
- H+ + leukotriene A4 + NADPH + O2 -> 5,6-epoxytetraene + H2O + NADP+ in the nucleus. MAR01096 (EC 1.13.11.31, 1.13.11.34), encoded by ALOX5 or ALOX12. PMID 10224163, 9870464, 11323741.
- 13,14-dihydro-15-oxo-lipoxin A4 + NADP+ <-> 15-oxo-lipoxin A4 + H+ + NADPH in the cytosol. MAR01098 (EC 1.1.1.-), encoded by HSD17B14 or HSD3B7 or DHRS2 or HTATIP2 or RDH10 or MDH1B or RDH12 or CBR4 or CTBP1 or RDH13 or BDH2 or HSD11B1L or SDR9C7 or SDR16C5 or HSD11B2 or SDR42E2 or SDR42E1 or WWOX or AKR1C1 or ADH5 or AKR1B10 or HSD17B11 or AKR1C4 or HSD17B8 or AKR1B15 or RDH14. PMID 10837478.
- 15-oxo-lipoxin A4 + H+ + NADH <-> lipoxin A4 + NAD+ in the cytosol. MAR01097 (EC 1.1.1.141), encoded by HPGD.
- 13,14-dihydro-15-oxo-lipoxin A4 + H+ + NADPH <-> 13,14-dihydro-lipoxin A4 + NADP+ in the cytosol. MAR01099 (EC 1.1.1.141), encoded by HPGD.
- leukotriene B4 + NAD+ -> 12-keto-LTB4 + H+ + NADH in the mitochondria. MAR01101 (EC 1.1.1.184), encoded by DHRS4 or CBR1 or CBR3. PMID 9862787, 11368003, 9799565.
- 12-keto-LTB4 + GSH <-> 12-oxo-c-LTB3 in the mitochondria. MAR01120 (EC 2.5.1.18), encoded by MGST1 or GSTO2 or GSTP1 or MGST2 or GSTT2 or GSTZ1 or GSTT2B or GSTM1 or GSTM5 or GSTM3 or MGST3 or PTGES or GSTO1 or HPGDS or GSTM4 or GSTA4 or GSTA3 or GSTA5 or GSTK1 or GSTM2 or GSTA1 or GSTA2. PMID 8244977.
- 10,11-dihydro-12R-hydroxy-LTC4 + NADP+ <-> 12-oxo-c-LTB3 + H+ + NADPH in the mitochondria. MAR01124 (EC 1.1.1.184), encoded by DHRS4 or CBR1 or CBR3. PMID 8244977.
- 12-keto-LTB4 + H+ + NADH -> 10,11-dihydro-12-oxo-LTB4 + NAD+ in the mitochondria. MAR01229 (EC 1.3.1.-), encoded by PTGR1 or HSD17B12 or TECRL. PMID 9862787, 8244977. Closed in the default model.
- 10,11-dihydro-12-oxo-LTB4 + H+ + NADPH -> 10,11-dihydro-LTB4 + NADP+ in the mitochondria. MAR01232 (EC 1.1.1.184), encoded by DHRS4 or CBR1 or CBR3. PMID 9862787, 8244977.
- 10,11-dihydro-LTB4-CoA + AMP + PPi <-> 10,11-dihydro-LTB4 + ATP + CoA in the mitochondria. MAR01264 (EC 6.2.1.3), encoded by ACSL4 or ACSBG1 or ACSL3 or ACSBG2 or SLC27A2 or ACSL1 or ACSL6 or ACSL5 or MEIKIN. PMID 9784915.
- 10,11-dihydro-12-epi-LTB4 + NADP+ <-> 10,11-dihydro-12-oxo-LTB4 + H+ + NADPH in the mitochondria. MAR01281 (EC 1.1.1.184), encoded by DHRS4 or CBR1 or CBR3.
- leukotriene B4 + NADP+ -> 12-keto-LTB4 + H+ + NADPH in the mitochondria. MAR01102 (EC 1.1.1.184), encoded by DHRS4 or CBR1 or CBR3. PMID 7929234, 1326548.
- leukotriene B4 + NAD+ -> 12-keto-LTB4 + H+ + NADH in the endoplasmic reticulum. MAR01103 (EC 1.1.1.184), encoded by DHRS4 or CBR1 or CBR3. PMID 9862787, 11368003, 9799565.
- 12-keto-LTB4 + H+ + NADPH + O2 -> 12-oxo-20-hydroxy-LTB4 + H2O + NADP+ in the endoplasmic reticulum. MAR01108 (EC 1.14.13.30), encoded by CYP4F11 or CYP4F22 or CYP4F2 or CYP4F8 or CYP4F3. PMID 9799565, 9862787, 11368003.
- 12-oxo-20-hydroxy-LTB4 + H+ + NADPH + O2 -> 12-oxo-20-dihydroxy-LTB4 + H2O + NADP+ in the endoplasmic reticulum. MAR01110 (EC 1.14.13.30), encoded by CYP4F11 or CYP4F22 or CYP4F2 or CYP4F8 or CYP4F3. PMID 9799565, 9862787, 11368003.
- 12-oxo-20-dihydroxy-LTB4 + H+ + NADPH + O2 -> 12-oxo-20-trihydroxy-LTB4 + H2O + NADP+ in the endoplasmic reticulum. MAR01112 (EC 1.14.13.30), encoded by CYP4F11 or CYP4F22 or CYP4F2 or CYP4F8 or CYP4F3. PMID 9799565, 9862787, 11368003.
- 12-oxo-20-carboxy-LTB4 + H+ + H2O <-> 12-oxo-20-trihydroxy-LTB4 in the endoplasmic reticulum. MAR01115, no gene assigned. PMID 9799565, 9862787, 11368003.
- 12-keto-LTB4 + GSH <-> 12-oxo-c-LTB3 in the endoplasmic reticulum. MAR01121 (EC 2.5.1.18), encoded by MGST1 or GSTO2 or GSTP1 or MGST2 or GSTT2 or GSTZ1 or GSTT2B or GSTM1 or GSTM5 or GSTM3 or MGST3 or PTGES or GSTO1 or HPGDS or GSTM4 or GSTA4 or GSTA3 or GSTA5 or GSTK1 or GSTM2 or GSTA1 or GSTA2. PMID 8244977.
- leukotriene B4 + NADP+ -> 12-keto-LTB4 + H+ + NADPH in the peroxisome. MAR01105 (EC 1.1.1.184), encoded by DHRS4 or CBR1 or CBR3. PMID 7929234, 1326548.
- 12-keto-LTB4 + GSH <-> 12-oxo-c-LTB3 in the peroxisome. MAR01122 (EC 2.5.1.18), encoded by MGST1 or GSTO2 or GSTP1 or MGST2 or GSTT2 or GSTZ1 or GSTT2B or GSTM1 or GSTM5 or GSTM3 or MGST3 or PTGES or GSTO1 or HPGDS or GSTM4 or GSTA4 or GSTA3 or GSTA5 or GSTK1 or GSTM2 or GSTA1 or GSTA2. PMID 8244977.
- 10,11-dihydro-12R-hydroxy-LTC4 + NADP+ <-> 12-oxo-c-LTB3 + H+ + NADPH in the peroxisome. MAR01125 (EC 1.1.1.184), encoded by DHRS4 or CBR1 or CBR3. PMID 8244977.
- 12-keto-LTB4 + H+ + NADH -> 10,11-dihydro-12-oxo-LTB4 + NAD+ in the peroxisome. MAR01230 (EC 1.3.1.-), encoded by PTGR1 or HSD17B12 or TECRL. PMID 9862787, 8244977.
- 10,11-dihydro-12-oxo-LTB4 + H+ + NADPH -> 10,11-dihydro-LTB4 + NADP+ in the peroxisome. MAR01233 (EC 1.1.1.184), encoded by DHRS4 or CBR1 or CBR3. PMID 9862787, 8244977.
- 10,11-dihydro-LTB4-CoA + AMP + PPi <-> 10,11-dihydro-LTB4 + ATP + CoA in the peroxisome. MAR01266 (EC 6.2.1.3), encoded by ACSL4 or ACSBG1 or ACSL3 or ACSBG2 or SLC27A2 or ACSL1 or ACSL6 or ACSL5 or MEIKIN. PMID 9784915.
- 10,11-dihydro-12-epi-LTB4 + NADP+ <-> 10,11-dihydro-12-oxo-LTB4 + H+ + NADPH in the peroxisome. MAR01282 (EC 1.1.1.184), encoded by DHRS4 or CBR1 or CBR3.
- leukotriene B4 + NAD+ -> 12-keto-LTB4 + H+ + NADH in the peroxisome. MAR01106 (EC 1.1.1.184), encoded by DHRS4 or CBR1 or CBR3. PMID 9862787, 11368003, 9799565.
- 12-oxo-10,11-dihydro-20-COOH-LTB4 + NADP+ <-> 12-oxo-20-carboxy-LTB4 + H+ + NADPH in the cytosol. MAR01116 (EC 1.1.1.184), encoded by DHRS4 or CBR1 or CBR3. PMID 8244977, 9862787.
- 12-oxo-10,11-dihydro-20-COOH-LTB4 + NADP+ <-> 12-oxo-20-carboxy-LTB4 + H+ + NADPH in the endoplasmic reticulum. MAR01117 (EC 1.1.1.184), encoded by DHRS4 or CBR1 or CBR3. PMID 8244977, 9862787.
- H+ + leukotriene B4 + NADPH + O2 -> 20-OH-LTB4 + H2O + NADP+ in the mitochondria. MAR01127 (EC 1.14.13.30), encoded by CYP4F11 or CYP4F22 or CYP4F2 or CYP4F8 or CYP4F3. Closed in the default model.
- 20-OH-LTB4 + NAD+ -> 20-oxo-LTB4 + H+ + NADH in the mitochondria. MAR01130 (EC 1.1.1.1), encoded by ADHFE1 or ADH6 or ADH1A or ADH7 or ADH1B or ADH5 or ADH4 or ADH1C. PMID 9862787, 11368003, 9799565. Closed in the default model.
- H+ + leukotriene B4 + NADPH + O2 -> 20-OH-LTB4 + H2O + NADP+ in the endoplasmic reticulum. MAR01128 (EC 1.14.13.30), encoded by CYP4F11 or CYP4F22 or CYP4F2 or CYP4F8 or CYP4F3. Closed in the default model.
- 20-OH-LTB4 + NAD+ -> 20-oxo-LTB4 + H+ + NADH in the endoplasmic reticulum. MAR01131 (EC 1.1.1.1), encoded by ADHFE1 or ADH6 or ADH1A or ADH7 or ADH1B or ADH5 or ADH4 or ADH1C. PMID 9862787, 11368003, 9799565. Closed in the default model.
- 20-OH-LTB4 + H+ + NADPH + O2 -> 20-dihydroxy-LTB4 + H2O + NADP+ in the endoplasmic reticulum. MAR01138 (EC 1.14.13.30), encoded by CYP4F11 or CYP4F22 or CYP4F2 or CYP4F8 or CYP4F3. PMID 9799565, 9862787, 11368003. Closed in the default model.
- 20-dihydroxy-LTB4 -> 20-oxo-LTB4 + H2O in the endoplasmic reticulum. MAR01136, no gene assigned. PMID 9799565, 9862787, 11368003. Closed in the default model.
- 20-dihydroxy-LTB4 + H+ + NADPH + O2 -> 20-trihydroxy-LTB4 + H2O + NADP+ in the endoplasmic reticulum. MAR01140 (EC 1.14.13.30), encoded by CYP4F11 or CYP4F22 or CYP4F2 or CYP4F8 or CYP4F3. PMID 9799565, 9862787, 11368003. Closed in the default model.
- 20-COOH-LTB4 + 2 H+ + NADH -> 20-oxo-LTB4 + H2O + NAD+ in the endoplasmic reticulum. MAR01134 (EC 1.2.1.3), encoded by ALDH3A2 or ALDH2 or ALDH1B1 or ALDH9A1 or ALDH7A1. PMID 9799565, 9862787, 11368003. Closed in the default model.
- 20-COOH-LTB4 + H+ + H2O -> 20-trihydroxy-LTB4 in the endoplasmic reticulum. MAR01142, no gene assigned. PMID 9799565, 9862787, 11368003. Closed in the default model.
- 5-oxo-6-trans-LTB4 + H+ + NADPH <-> 6-trans-LTB4 + NADP+ in the cytosol. MAR01146 (EC 1.1.1.184), encoded by DHRS4 or CBR1 or CBR3. PMID 9694844.
- 5-oxo-6-trans-LTB4 + H+ + NADPH <-> 6-trans-LTB4 + NADP+ in the mitochondria. MAR01147 (EC 1.1.1.184), encoded by DHRS4 or CBR1 or CBR3. PMID 9694844.
- 5-oxo-6-trans-LTB4 + H+ + NADPH <-> 6-trans-LTB4 + NADP+ in the peroxisome. MAR01148 (EC 1.1.1.184), encoded by DHRS4 or CBR1 or CBR3. PMID 9694844.
- 5-oxo-6-trans-LTB4 + H+ + NADPH <-> 6,7-dihydro-5-oxo-LTB4 + NADP+ in the cytosol. MAR01149, encoded by CYP3A43 or CYP2D6 or CYP3A5 or CYP2C18 or CYP2E1 or CYP2J2 or CYP19A1 or CYP1B1 or CYP2C9 or CYP2C8 or CYP1A1 or CYP1A2 or CYP4B1 or CYP2U1 or CYP3A4 or CYP3A7 or CYP2S1 or CYP4F11 or CYP4Z1 or CYP4F12 or CYP4X1 or CYP4F8 or CYP2B6 or CYP2F1 or CYP2A13 or CYP2A7 or CYP2A6 or CYP3A7-CYP3A51P.
- 6,7-dihydro-5-oxo-LTB4 + H+ + NADPH <-> 6,7-dihydro-LTB4 + NADP+ in the cytosol. MAR01153 (EC 1.14.14.1), encoded by CYP3A43 or CYP2D6 or CYP3A5 or CYP2C18 or CYP2E1 or CYP2J2 or CYP19A1 or CYP1B1 or CYP2C9 or CYP2C8 or CYP1A1 or CYP1A2 or CYP4B1 or CYP2U1 or CYP3A4 or CYP3A7 or CYP2C19 or CYP2S1 or CYP4F11 or CYP4Z1 or CYP4F12 or CYP4X1 or CYP4F8 or CYP2B6 or CYP2F1 or CYP2A13 or CYP2A7 or CYP2A6 or CYP3A7-CYP3A51P. PMID 9694844.
- 5-oxo-12(R)-hydroxy-eicosa-(8E,10E,14Z)-trienoyl-CoA + AMP + PPi <-> 6,7-dihydro-5-oxo-LTB4 + ATP + CoA in the cytosol. MAR01157 (EC 6.2.1.3), encoded by ACSL4 or ACSBG1 or ACSL3 or ACSBG2 or SLC27A2 or ACSL1 or ACSL6 or ACSL5 or MEIKIN. PMID 9784915.
- 5-oxo-6-trans-LTB4 + H+ + NADPH <-> 6,7-dihydro-5-oxo-LTB4 + NADP+ in the mitochondria. MAR01150, encoded by CYP3A43 or CYP2D6 or CYP3A5 or CYP2C18 or CYP2E1 or CYP2J2 or CYP19A1 or CYP1B1 or CYP2C9 or CYP2C8 or CYP1A1 or CYP1A2 or CYP4B1 or CYP2U1 or CYP3A4 or CYP3A7 or CYP2S1 or CYP4F11 or CYP4Z1 or CYP4F12 or CYP4X1 or CYP4F8 or CYP2B6 or CYP2F1 or CYP2A13 or CYP2A7 or CYP2A6 or CYP3A7-CYP3A51P.
- 6,7-dihydro-5-oxo-LTB4 + H+ + NADPH <-> 6,7-dihydro-LTB4 + NADP+ in the mitochondria. MAR01154 (EC 1.14.14.1), encoded by CYP3A43 or CYP2D6 or CYP3A5 or CYP2C18 or CYP2E1 or CYP2J2 or CYP19A1 or CYP1B1 or CYP2C9 or CYP2C8 or CYP1A1 or CYP1A2 or CYP4B1 or CYP2U1 or CYP3A4 or CYP3A7 or CYP2C19 or CYP2S1 or CYP4F11 or CYP4Z1 or CYP4F12 or CYP4X1 or CYP4F8 or CYP2B6 or CYP2F1 or CYP2A13 or CYP2A7 or CYP2A6 or CYP3A7-CYP3A51P. PMID 9694844.
- 5-oxo-6-trans-LTB4 + H+ + NADPH <-> 6,7-dihydro-5-oxo-LTB4 + NADP+ in the endoplasmic reticulum. MAR01151, encoded by CYP3A43 or CYP2D6 or CYP3A5 or CYP2C18 or CYP2E1 or CYP2J2 or CYP19A1 or CYP1B1 or CYP2C9 or CYP2C8 or CYP1A1 or CYP1A2 or CYP4B1 or CYP2U1 or CYP3A4 or CYP3A7 or CYP2S1 or CYP4F11 or CYP4Z1 or CYP4F12 or CYP4X1 or CYP4F8 or CYP2B6 or CYP2F1 or CYP2A13 or CYP2A7 or CYP2A6 or CYP3A7-CYP3A51P.
- 6,7-dihydro-5-oxo-LTB4 + H+ + NADPH <-> 6,7-dihydro-LTB4 + NADP+ in the endoplasmic reticulum. MAR01155 (EC 1.14.14.1), encoded by CYP3A43 or CYP2D6 or CYP3A5 or CYP2C18 or CYP2E1 or CYP2J2 or CYP19A1 or CYP1B1 or CYP2C9 or CYP2C8 or CYP1A1 or CYP1A2 or CYP4B1 or CYP2U1 or CYP3A4 or CYP3A7 or CYP2C19 or CYP2S1 or CYP4F11 or CYP4Z1 or CYP4F12 or CYP4X1 or CYP4F8 or CYP2B6 or CYP2F1 or CYP2A13 or CYP2A7 or CYP2A6 or CYP3A7-CYP3A51P. PMID 9694844.
- 5-oxo-12(R)-hydroxy-eicosa-(8E,10E,14Z)-trienoyl-CoA + AMP + PPi <-> 6,7-dihydro-5-oxo-LTB4 + ATP + CoA in the endoplasmic reticulum. MAR01159 (EC 6.2.1.3), encoded by ACSL4 or ACSBG1 or ACSL3 or ACSBG2 or SLC27A2 or ACSL1 or ACSL6 or ACSL5 or MEIKIN. PMID 9784915.
- 5-oxo-6-trans-LTB4 + H+ + NADPH <-> 6,7-dihydro-5-oxo-LTB4 + NADP+ in the peroxisome. MAR01152, encoded by CYP3A43 or CYP2D6 or CYP3A5 or CYP2C18 or CYP2E1 or CYP2J2 or CYP19A1 or CYP1B1 or CYP2C9 or CYP2C8 or CYP1A1 or CYP1A2 or CYP4B1 or CYP2U1 or CYP3A4 or CYP3A7 or CYP2S1 or CYP4F11 or CYP4Z1 or CYP4F12 or CYP4X1 or CYP4F8 or CYP2B6 or CYP2F1 or CYP2A13 or CYP2A7 or CYP2A6 or CYP3A7-CYP3A51P.
- 6,7-dihydro-5-oxo-LTB4 + H+ + NADPH <-> 6,7-dihydro-LTB4 + NADP+ in the peroxisome. MAR01156 (EC 1.14.14.1), encoded by CYP3A43 or CYP2D6 or CYP3A5 or CYP2C18 or CYP2E1 or CYP2J2 or CYP19A1 or CYP1B1 or CYP2C9 or CYP2C8 or CYP1A1 or CYP1A2 or CYP4B1 or CYP2U1 or CYP3A4 or CYP3A7 or CYP2C19 or CYP2S1 or CYP4F11 or CYP4Z1 or CYP4F12 or CYP4X1 or CYP4F8 or CYP2B6 or CYP2F1 or CYP2A13 or CYP2A7 or CYP2A6 or CYP3A7-CYP3A51P. PMID 9694844.
- 5-oxo-12(R)-hydroxy-eicosa-(8E,10E,14Z)-trienoyl-CoA + AMP + PPi <-> 6,7-dihydro-5-oxo-LTB4 + ATP + CoA in the peroxisome. MAR01160 (EC 6.2.1.3), encoded by ACSL4 or ACSBG1 or ACSL3 or ACSBG2 or SLC27A2 or ACSL1 or ACSL6 or ACSL5 or MEIKIN. PMID 9784915.
- 5-oxo-12(R)-hydroxy-eicosa-(8E,10E,14Z)-trienoyl-CoA + AMP + PPi -> 6,7-dihydro-5-oxo-LTB4 + ATP + CoA in the mitochondria. MAR01158 (EC 6.2.1.3), encoded by ACSL4 or ACSBG1 or ACSL3 or ACSBG2 or SLC27A2 or ACSL1 or ACSL6 or ACSL5 or MEIKIN. PMID 9784915. Closed in the default model.
- 5-oxo-12(R)-hydroxy-eicosa-(8E,10E,14Z)-trienoyl-CoA + O2 -> 5-oxo-12(R)-hydroxy-eicosa-(2E,8E,10E,14Z)-tetraenoyl-CoA + H2O2 in the mitochondria. MAR01161 (EC 1.3.3.6), encoded by ACOX3 or ACOX1. PMID 7649996.
- 5-oxo-12(R)-hydroxy-eicosa-(2E,8E,10E,14Z)-tetraenoyl-CoA + H2O -> 3(S),12(R)-dihydroxy-5-oxo-eicosa-(8E,10E,14Z)-trienoyl-CoA in the mitochondria. MAR01163 (EC 4.2.1.17), encoded by HADHA and EHHADH and ECHS1. PMID 7649996.
- 3(S),12(R)-dihydroxy-5-oxo-eicosa-(8E,10E,14Z)-trienoyl-CoA + NAD+ -> 3,5-dioxo-12(R)-hydroxy-eicosa-(8E,10E,14Z)-trienoyl-CoA + H+ + NADH in the mitochondria. MAR01165 (EC 1.1.1.35, 1.1.1.211), encoded by HSD17B10 and HADHA and HADH. PMID 7649996.
- 3,5-dioxo-12(R)-hydroxy-eicosa-(8E,10E,14Z)-trienoyl-CoA + CoA -> 3-oxo-10(R)-hydroxy-octadeca-(6E,8E,12Z)-trienoyl-CoA + acetyl-CoA in the mitochondria. MAR01167 (EC 2.3.1.16, 1.1.1.211), encoded by HADHA and HADHB and ACAA2. PMID 7649996.
- 3-oxo-10(R)-hydroxy-octadeca-(6E,8E,12Z)-trienoyl-CoA + H2O -> 3-oxo-10(R)-hydroxy-octadeca-(6E,8E,12Z)-trienoate + CoA + H+ in the mitochondria. MAR01170 (EC 3.1.2.2), encoded by ACOT7 or ACOT2 or BAAT or ACOT4 or ACOT1 or ACOT6. PMID 11673457.
- 5-oxo-12(R)-hydroxy-eicosa-(8E,10E,14Z)-trienoyl-CoA + O2 -> 5-oxo-12(R)-hydroxy-eicosa-(2E,8E,10E,14Z)-tetraenoyl-CoA + H2O2 in the peroxisome. MAR01162 (EC 1.3.3.6), encoded by ACOX3 or ACOX1. PMID 7649996.
- 5-oxo-12(R)-hydroxy-eicosa-(2E,8E,10E,14Z)-tetraenoyl-CoA + H2O -> 3(S),12(R)-dihydroxy-5-oxo-eicosa-(8E,10E,14Z)-trienoyl-CoA in the peroxisome. MAR01164 (EC 4.2.1.17), encoded by HADHA and EHHADH and ECI1 and ECI2. PMID 7649996.
- 3(S),12(R)-dihydroxy-5-oxo-eicosa-(8E,10E,14Z)-trienoyl-CoA + NAD+ -> 3,5-dioxo-12(R)-hydroxy-eicosa-(8E,10E,14Z)-trienoyl-CoA + H+ + NADH in the peroxisome. MAR01166 (EC 1.1.1.35, 1.1.1.211), encoded by ACAA1 and EHHADH and HSD17B4. PMID 7649996.
- 3,5-dioxo-12(R)-hydroxy-eicosa-(8E,10E,14Z)-trienoyl-CoA + CoA -> 3-oxo-10(R)-hydroxy-octadeca-(6E,8E,12Z)-trienoyl-CoA + acetyl-CoA in the peroxisome. MAR01168 (EC 2.3.1.16), encoded by ACAA1 and MYO5B. PMID 7649996.
- 3-oxo-10(R)-hydroxy-octadeca-(6E,8E,12Z)-trienoyl-CoA + H2O -> 3-oxo-10(R)-hydroxy-octadeca-(6E,8E,12Z)-trienoate + CoA + H+ in the peroxisome. MAR01171 (EC 3.1.2.2), encoded by ACOT7 or ACOT2 or BAAT or ACOT4 or ACOT1 or ACOT6. PMID 11673457.
- 5-oxo-(6E)-12-epi-LTB4 <-> 5-oxo-12-HETE in the cytosol. MAR01186, no gene assigned. PMID 1326548, 7929234.
- 5-oxo-(6E)-12-epi-LTB4 + H+ + NADPH <-> 6-trans-12-epi-LTB4 + NADP+ in the cytosol. MAR01190 (EC 1.1.1.184), encoded by DHRS4 or CBR1 or CBR3. PMID 9694844.
- 5-oxo-(6E)-12-epi-LTB4 + H+ + NADPH <-> 6-trans-12-epi-LTB4 + NADP+ in the mitochondria. MAR01191 (EC 1.1.1.184), encoded by DHRS4 or CBR1 or CBR3. PMID 9694844.
- 5-oxo-(6E)-12-epi-LTB4 + H+ + NADPH <-> 6-trans-12-epi-LTB4 + NADP+ in the peroxisome. MAR01192 (EC 1.1.1.184), encoded by DHRS4 or CBR1 or CBR3. PMID 9694844.
- 5-oxo-(6E)-12-epi-LTB4 + H+ + NADPH <-> 6,7-dihydro-5-oxo-12-epi-LTB4 + NADP+ in the cytosol. MAR01193 (EC 1.14.14.1), encoded by CYP3A43 or CYP2D6 or CYP3A5 or CYP2C18 or CYP2E1 or CYP2J2 or CYP19A1 or CYP1B1 or CYP2C9 or CYP2C8 or CYP1A1 or CYP1A2 or CYP4B1 or CYP2U1 or CYP3A4 or CYP3A7 or CYP2C19 or CYP2S1 or CYP4F11 or CYP4Z1 or CYP4F12 or CYP4X1 or CYP4F8 or CYP2B6 or CYP2F1 or CYP2A13 or CYP2A7 or CYP2A6 or CYP3A7-CYP3A51P. PMID 9694844.
- 6,7-dihydro-12-epi-LTB4 + NADP+ <-> 6,7-dihydro-5-oxo-12-epi-LTB4 + H+ + NADPH in the cytosol. MAR01197, no gene assigned.
- 5-oxo-12(S)-hydroxy-eicosa-(8E,10E,14Z)-trienoyl-CoA + AMP + PPi <-> 6,7-dihydro-5-oxo-12-epi-LTB4 + ATP + CoA in the cytosol. MAR01200 (EC 6.2.1.3), encoded by ACSL4 or ACSBG1 or ACSL3 or ACSBG2 or SLC27A2 or ACSL1 or ACSL6 or ACSL5 or MEIKIN. PMID 9784915.
- 5-oxo-(6E)-12-epi-LTB4 + H+ + NADPH <-> 6,7-dihydro-5-oxo-12-epi-LTB4 + NADP+ in the mitochondria. MAR01194 (EC 1.14.14.1), encoded by CYP3A43 or CYP2D6 or CYP3A5 or CYP2C18 or CYP2E1 or CYP2J2 or CYP19A1 or CYP1B1 or CYP2C9 or CYP2C8 or CYP1A1 or CYP1A2 or CYP4B1 or CYP2U1 or CYP3A4 or CYP3A7 or CYP2C19 or CYP2S1 or CYP4F11 or CYP4Z1 or CYP4F12 or CYP4X1 or CYP4F8 or CYP2B6 or CYP2F1 or CYP2A13 or CYP2A7 or CYP2A6 or CYP3A7-CYP3A51P. PMID 9694844.
- 6,7-dihydro-12-epi-LTB4 + NADP+ <-> 6,7-dihydro-5-oxo-12-epi-LTB4 + H+ + NADPH in the mitochondria. MAR01198, no gene assigned.
- 5-oxo-12(S)-hydroxy-eicosa-(8E,10E,14Z)-trienoyl-CoA + AMP + PPi <-> 6,7-dihydro-5-oxo-12-epi-LTB4 + ATP + CoA in the mitochondria. MAR01201 (EC 6.2.1.3), encoded by ACSL4 or ACSBG1 or ACSL3 or ACSBG2 or SLC27A2 or ACSL1 or ACSL6 or ACSL5 or MEIKIN. PMID 9784915.
- 5-oxo-(6E)-12-epi-LTB4 + H+ + NADPH <-> 6,7-dihydro-5-oxo-12-epi-LTB4 + NADP+ in the endoplasmic reticulum. MAR01195 (EC 1.14.14.1), encoded by CYP3A43 or CYP2D6 or CYP3A5 or CYP2C18 or CYP2E1 or CYP2J2 or CYP19A1 or CYP1B1 or CYP2C9 or CYP2C8 or CYP1A1 or CYP1A2 or CYP4B1 or CYP2U1 or CYP3A4 or CYP3A7 or CYP2C19 or CYP2S1 or CYP4F11 or CYP4Z1 or CYP4F12 or CYP4X1 or CYP4F8 or CYP2B6 or CYP2F1 or CYP2A13 or CYP2A7 or CYP2A6 or CYP3A7-CYP3A51P. PMID 9694844.
- 5-oxo-12(S)-hydroxy-eicosa-(8E,10E,14Z)-trienoyl-CoA + AMP + PPi <-> 6,7-dihydro-5-oxo-12-epi-LTB4 + ATP + CoA in the endoplasmic reticulum. MAR01202 (EC 6.2.1.3), encoded by ACSL4 or ACSBG1 or ACSL3 or ACSBG2 or SLC27A2 or ACSL1 or ACSL6 or ACSL5 or MEIKIN. PMID 9784915.
- 5-oxo-(6E)-12-epi-LTB4 + H+ + NADPH <-> 6,7-dihydro-5-oxo-12-epi-LTB4 + NADP+ in the peroxisome. MAR01196 (EC 1.14.14.1), encoded by CYP3A43 or CYP2D6 or CYP3A5 or CYP2C18 or CYP2E1 or CYP2J2 or CYP19A1 or CYP1B1 or CYP2C9 or CYP2C8 or CYP1A1 or CYP1A2 or CYP4B1 or CYP2U1 or CYP3A4 or CYP3A7 or CYP2C19 or CYP2S1 or CYP4F11 or CYP4Z1 or CYP4F12 or CYP4X1 or CYP4F8 or CYP2B6 or CYP2F1 or CYP2A13 or CYP2A7 or CYP2A6 or CYP3A7-CYP3A51P. PMID 9694844.
- 6,7-dihydro-12-epi-LTB4 + NADP+ <-> 6,7-dihydro-5-oxo-12-epi-LTB4 + H+ + NADPH in the peroxisome. MAR01199, no gene assigned.
- 5-oxo-12(S)-hydroxy-eicosa-(8E,10E,14Z)-trienoyl-CoA + AMP + PPi <-> 6,7-dihydro-5-oxo-12-epi-LTB4 + ATP + CoA in the peroxisome. MAR01203 (EC 6.2.1.3), encoded by ACSL4 or ACSBG1 or ACSL3 or ACSBG2 or SLC27A2 or ACSL1 or ACSL6 or ACSL5 or MEIKIN. PMID 9784915.
- 5-oxo-12(S)-hydroxy-eicosa-(8E,10E,14Z)-trienoyl-CoA + O2 -> 5-oxo-12(S)-hydroxy-eicosa-(2E,8E,10E,14Z)-tetraenoyl-CoA + H2O2 in the mitochondria. MAR01204 (EC 1.3.3.6), encoded by ACOX3 or ACOX1. PMID 7649996.
- 5-oxo-12(S)-hydroxy-eicosa-(2E,8E,10E,14Z)-tetraenoyl-CoA + H2O -> 3(S),12(S)-dihydroxy-5-oxo-eicosa-(8E,10E,14Z)-trienoyl-CoA in the mitochondria. MAR01206 (EC 4.2.1.17), encoded by HADHA and EHHADH and ECHS1. PMID 7649996.
- 3(S),12(S)-dihydroxy-5-oxo-eicosa-(8E,10E,14Z)-trienoyl-CoA + NAD+ -> 3,5-dioxo-12(S)-hydroxy-eicosa-(8E,10E,14Z)-trienoyl-CoA + H+ + NADH in the mitochondria. MAR01208 (EC 1.1.1.35, 1.1.1.211), encoded by HSD17B10 and HADHA and HADH. PMID 7649996.
- 3,5-dioxo-12(S)-hydroxy-eicosa-(8E,10E,14Z)-trienoyl-CoA + CoA -> 3-oxo-10(S)-hydroxy-octadeca-(6E,8E,12Z)-trienoyl-CoA + acetyl-CoA in the mitochondria. MAR01210 (EC 2.3.1.16, 1.1.1.211), encoded by HADHA and HADHB and ACAA2. PMID 7649996.
- 3-oxo-10(S)-hydroxy-octadeca-(6E,8E,12Z)-trienoyl-CoA + H2O -> 3-oxo-10(S)-hydroxy-octadeca-(6E,8E,12Z)-trienoate + CoA + H+ in the mitochondria. MAR01212 (EC 3.1.2.2), encoded by ACOT7 or ACOT2 or BAAT or ACOT4 or ACOT1 or ACOT6. PMID 11673457.
- 5-oxo-12(S)-hydroxy-eicosa-(8E,10E,14Z)-trienoyl-CoA + O2 -> 5-oxo-12(S)-hydroxy-eicosa-(2E,8E,10E,14Z)-tetraenoyl-CoA + H2O2 in the peroxisome. MAR01205 (EC 1.3.3.6), encoded by ACOX3 or ACOX1. PMID 7649996.
- 5-oxo-12(S)-hydroxy-eicosa-(2E,8E,10E,14Z)-tetraenoyl-CoA + H2O -> 3(S),12(S)-dihydroxy-5-oxo-eicosa-(8E,10E,14Z)-trienoyl-CoA in the peroxisome. MAR01207 (EC 4.2.1.17), encoded by HADHA and EHHADH and ECI1 and ECI2. PMID 7649996.
- 3(S),12(S)-dihydroxy-5-oxo-eicosa-(8E,10E,14Z)-trienoyl-CoA + NAD+ -> 3,5-dioxo-12(S)-hydroxy-eicosa-(8E,10E,14Z)-trienoyl-CoA + H+ + NADH in the peroxisome. MAR01209 (EC 1.1.1.35, 1.1.1.211), encoded by ACAA1 and EHHADH and HSD17B4. PMID 7649996.
- 3,5-dioxo-12(S)-hydroxy-eicosa-(8E,10E,14Z)-trienoyl-CoA + CoA -> 3-oxo-10(S)-hydroxy-octadeca-(6E,8E,12Z)-trienoyl-CoA + acetyl-CoA in the peroxisome. MAR01211 (EC 2.3.1.16), encoded by ACAA1 and MYO5B. PMID 7649996.
- 3-oxo-10(S)-hydroxy-octadeca-(6E,8E,12Z)-trienoyl-CoA + H2O -> 3-oxo-10(S)-hydroxy-octadeca-(6E,8E,12Z)-trienoate + CoA + H+ in the peroxisome. MAR01213 (EC 3.1.2.2), encoded by ACOT7 or ACOT2 or BAAT or ACOT4 or ACOT1 or ACOT6. PMID 11673457.
- 20-COOH-10,11-dihydro-LTB4 + NADP+ -> 20-COOH-LTB4 + H+ + NADPH in the mitochondria. MAR01245 (EC 1.1.1.184), encoded by DHRS4 or CBR1 or CBR3. PMID 9862787, 8847485.
- 20-COOH-LTB4 + 2 H+ + NADH -> 20-oxo-LTB4 + H2O + NAD+ in the mitochondria. MAR01133 (EC 1.2.1.3), encoded by ALDH3A2 or ALDH2 or ALDH1B1 or ALDH9A1 or ALDH7A1. PMID 9799565, 9862787, 11368003. Closed in the default model.
- 20-COOH-LTB4 + CoA + FAD + H2O + NAD+ -> 18-COOH-LTB4 + acetyl-CoA + FADH2 + H+ + NADH in the mitochondria. MAR01247, no gene assigned.
- 20-COOH-LTB4 + ATP + CoA <-> 20-CoA-20-oxo-LTB4 + AMP + PPi in the mitochondria. MAR01249 (EC 6.2.1.3), encoded by ACSL4 or ACSBG1 or ACSL3 or ACSBG2 or SLC27A2 or ACSL1 or ACSL6 or ACSL5 or MEIKIN. PMID 9784915.
- 20-CoA-20-oxo-LTB4 + O2 -> (18E)-20-oxo-20-CoA-LTB4 + H2O2 in the mitochondria. MAR01253 (EC 1.3.3.6), encoded by ACOX3 or ACOX1. PMID 12054595.
- (18E)-20-oxo-20-CoA-LTB4 + H2O -> 20-CoA-20-oxo-18r-hydroxy-LTB4 in the mitochondria. MAR01255 (EC 4.2.1.17), encoded by HADHA and EHHADH and ECHS1. PMID 12054595.
- 20-CoA-20-oxo-18r-hydroxy-LTB4 + NAD+ -> 18,20-dioxo-20-CoA-LTB4 + H+ + NADH in the mitochondria. MAR01257 (EC 1.1.1.35, 1.1.1.211), encoded by HSD17B10 and HADHA and HADH. PMID 12054595.
- 18,20-dioxo-20-CoA-LTB4 + CoA -> 18-CoA-18-oxo-dinor-LTB4 + acetyl-CoA in the mitochondria. MAR01259 (EC 2.3.1.16, 1.1.1.211), encoded by HADHA and HADHB and ACAA2. PMID 12054595.
- 18-CoA-18-oxo-dinor-LTB4 + H2O -> CoA + H+ + omega-carboxy-trinor-LTB4 in the mitochondria. MAR01261 (EC 3.1.2.2), encoded by ACOT7 or ACOT2 or BAAT or ACOT4 or ACOT1 or ACOT6. PMID 11673457.
- 20-COOH-10,11-dihydro-LTB4 + NADP+ -> 20-COOH-LTB4 + H+ + NADPH in the peroxisome. MAR01246 (EC 1.1.1.184), encoded by DHRS4 or CBR1 or CBR3. PMID 9862787, 8847485.
- 20-COOH-LTB4 + ATP + CoA <-> 20-CoA-20-oxo-LTB4 + AMP + PPi in the peroxisome. MAR01251 (EC 6.2.1.3), encoded by ACSL4 or ACSBG1 or ACSL3 or ACSBG2 or SLC27A2 or ACSL1 or ACSL6 or ACSL5 or MEIKIN. PMID 9784915.
- 20-CoA-20-oxo-LTB4 + O2 -> (18E)-20-oxo-20-CoA-LTB4 + H2O2 in the peroxisome. MAR01254 (EC 1.3.3.6), encoded by ACOX3 or ACOX1. PMID 12054595.
- (18E)-20-oxo-20-CoA-LTB4 + H2O -> 20-CoA-20-oxo-18r-hydroxy-LTB4 in the peroxisome. MAR01256 (EC 4.2.1.17), encoded by HADHA and EHHADH and ECI1 and ECI2. PMID 12054595.
- 20-CoA-20-oxo-18r-hydroxy-LTB4 + NAD+ -> 18,20-dioxo-20-CoA-LTB4 + H+ + NADH in the peroxisome. MAR01258 (EC 1.1.1.35, 1.1.1.211), encoded by ACAA1 and EHHADH and HSD17B4. PMID 12054595.
- 18,20-dioxo-20-CoA-LTB4 + CoA -> 18-CoA-18-oxo-dinor-LTB4 + acetyl-CoA in the peroxisome. MAR01260 (EC 2.3.1.16), encoded by ACAA1 and MYO5B. PMID 12054595.
- 18-CoA-18-oxo-dinor-LTB4 + H2O -> CoA + H+ + omega-carboxy-trinor-LTB4 in the peroxisome. MAR01262 (EC 3.1.2.2), encoded by ACOT7 or ACOT2 or BAAT or ACOT4 or ACOT1 or ACOT6. PMID 11673457.
- 20-COOH-LTB4 + ATP + CoA -> 20-CoA-20-oxo-LTB4 + AMP + PPi in the endoplasmic reticulum. MAR01250 (EC 6.2.1.3), encoded by ACSL4 or ACSBG1 or ACSL3 or ACSBG2 or SLC27A2 or ACSL1 or ACSL6 or ACSL5 or MEIKIN. PMID 9784915. Closed in the default model.
- 10,11-dihydro-LTB4-CoA + AMP + PPi -> 10,11-dihydro-LTB4 + ATP + CoA in the cytosol. MAR01263 (EC 6.2.1.3), encoded by ACSL4 or ACSBG1 or ACSL3 or ACSBG2 or SLC27A2 or ACSL1 or ACSL6 or ACSL5 or MEIKIN. PMID 9784915. Closed in the default model.
- 10,11-dihydro-LTB4-CoA + AMP + PPi -> 10,11-dihydro-LTB4 + ATP + CoA in the endoplasmic reticulum. MAR01265 (EC 6.2.1.3), encoded by ACSL4 or ACSBG1 or ACSL3 or ACSBG2 or SLC27A2 or ACSL1 or ACSL6 or ACSL5 or MEIKIN. PMID 9784915. Closed in the default model.
- 10,11-dihydro-LTB4 + H+ + NADPH + O2 -> 20-OH-10,11-dihydro-LTB4 + H2O + NADP+ in the endoplasmic reticulum. MAR01235 (EC 1.14.13.30), encoded by CYP4F11 or CYP4F22 or CYP4F2 or CYP4F8 or CYP4F3. PMID 9862787, 8244977. Closed in the default model.
- 20-OH-10,11-dihydro-LTB4 + H+ + NADPH + O2 -> 10,11-dihydro-20-dihydroxy-LTB4 + H2O + NADP+ in the endoplasmic reticulum. MAR01237 (EC 1.14.13.30), encoded by CYP4F11 or CYP4F22 or CYP4F2 or CYP4F8 or CYP4F3. PMID 9862787, 8244977. Closed in the default model.
- 10,11-dihydro-20-dihydroxy-LTB4 + H+ + NADPH + O2 -> 10,11-dihydro-20-trihydroxy-LTB4 + H2O + NADP+ in the endoplasmic reticulum. MAR01239 (EC 1.14.13.30), encoded by CYP4F11 or CYP4F22 or CYP4F2 or CYP4F8 or CYP4F3. PMID 9862787, 8244977. Closed in the default model.
- 10,11-dihydro-LTB4-CoA + O2 -> 5(S),12(R)-dihydroxy-eicosa-2,8-trans-6,14-cis-tetraenoyl-CoA + H2O2 in the mitochondria. MAR01270 (EC 1.3.3.6), encoded by ACOX3 or ACOX1. PMID 11368003, 9862787.
- 5(S),12(R)-dihydroxy-eicosa-2,8-trans-6,14-cis-tetraenoyl-CoA + H2O -> 3(S),5(S),12(R)-trihydroxy-eicosa-8-trans-6,14-cis-trienoyl-CoA in the mitochondria. MAR01272 (EC 4.2.1.17), encoded by HADHA and EHHADH and ECHS1. PMID 11368003, 9862787.
- 3(S),5(S),12(R)-trihydroxy-eicosa-8-trans-6,14-cis-trienoyl-CoA + NAD+ -> 3-oxo-5(S),12(R)-dihydroxy-eicosa-8-trans-6,14-cis-trienoyl-CoA + H+ + NADH in the mitochondria. MAR01274 (EC 1.1.1.35, 1.1.1.211), encoded by HSD17B10 and HADHA and HADH. PMID 11368003, 9862787.
- 3-oxo-5(S),12(R)-dihydroxy-eicosa-8-trans-6,14-cis-trienoyl-CoA + CoA -> 3(S),10(R)-OH-octadeca-6-trans-4,12-cis-trienoyl-CoA + acetyl-CoA in the mitochondria. MAR01276 (EC 2.3.1.16, 1.1.1.211), encoded by HADHA and HADHB and ACAA2. PMID 9862787, 11368003.
- 3(S),10(R)-OH-octadeca-6-trans-4,12-cis-trienoyl-CoA + H2O -> 3(S),10(R)-OH-octadeca-6-trans-4,12-cis-trienoate + CoA + H+ in the mitochondria. MAR01278 (EC 3.1.2.2), encoded by ACOT7 or ACOT2 or BAAT or ACOT4 or ACOT1 or ACOT6. PMID 11673457.
- 10,11-dihydro-LTB4-CoA + O2 -> 5(S),12(R)-dihydroxy-eicosa-2,8-trans-6,14-cis-tetraenoyl-CoA + H2O2 in the peroxisome. MAR01271 (EC 1.3.3.6), encoded by ACOX3 or ACOX1. PMID 11368003, 9862787.
- 5(S),12(R)-dihydroxy-eicosa-2,8-trans-6,14-cis-tetraenoyl-CoA + H2O -> 3(S),5(S),12(R)-trihydroxy-eicosa-8-trans-6,14-cis-trienoyl-CoA in the peroxisome. MAR01273 (EC 4.2.1.17), encoded by HADHA and EHHADH and ECI1 and ECI2. PMID 11368003, 9862787.
- 3(S),5(S),12(R)-trihydroxy-eicosa-8-trans-6,14-cis-trienoyl-CoA + NAD+ -> 3-oxo-5(S),12(R)-dihydroxy-eicosa-8-trans-6,14-cis-trienoyl-CoA + H+ + NADH in the peroxisome. MAR01275 (EC 1.1.1.35, 1.1.1.211), encoded by ACAA1 and EHHADH and HSD17B4. PMID 11368003, 9862787.
- 3-oxo-5(S),12(R)-dihydroxy-eicosa-8-trans-6,14-cis-trienoyl-CoA + CoA -> 3(S),10(R)-OH-octadeca-6-trans-4,12-cis-trienoyl-CoA + acetyl-CoA in the peroxisome. MAR01277 (EC 2.3.1.16), encoded by ACAA1 and MYO5B. PMID 9862787, 11368003.
- 3(S),10(R)-OH-octadeca-6-trans-4,12-cis-trienoyl-CoA + H2O -> 3(S),10(R)-OH-octadeca-6-trans-4,12-cis-trienoate + CoA + H+ in the peroxisome. MAR01279 (EC 3.1.2.2), encoded by ACOT7 or ACOT2 or BAAT or ACOT4 or ACOT1 or ACOT6. PMID 11673457.
- 10,11-dihydro-12-epi-LTB4 -> 10,11-dihydro-LTB4 in the cytosol. MAR01285, no gene assigned. PMID 9862787, 8244977. Closed in the default model.
- H+ + leukotriene E4 + NADPH + O2 -> 20-hydroxy-LTE4 + H2O + NADP+ in the peroxisome. MAR01287 (EC 1.14.13.34), no gene assigned. PMID 12054595.
- 20-hydroxy-LTE4 + NAD+ -> 20-oxo-LTE4 + H+ + NADH in the peroxisome. MAR01288 (EC 1.1.1.1), encoded by ADHFE1 or ADH6 or ADH1A or ADH7 or ADH1B or ADH5 or ADH4 or ADH1C. PMID 12054595.
- 20-oxo-LTE4 + H2O + NAD+ -> 20-COOH-LTE4 + 2 H+ + NADH in the peroxisome. MAR01289 (EC 1.2.1.3), encoded by ALDH3A2 or ALDH2 or ALDH1B1 or ALDH9A1 or ALDH7A1. PMID 12054595.
- 20-COOH-LTE4-CoA + AMP + PPi <-> 20-COOH-LTE4 + ATP + CoA in the peroxisome. MAR01290 (EC 6.2.1.3), encoded by ACSL4 or ACSBG1 or ACSL3 or ACSBG2 or SLC27A2 or ACSL1 or ACSL6 or ACSL5 or MEIKIN. PMID 9784915.
- 20-COOH-LTE4-CoA + O2 -> (18E)-20-oxo-20-CoA-LTE4 + H2O2 in the peroxisome. MAR01291 (EC 1.3.3.6), encoded by ACOX3 or ACOX1. PMID 12054595.
- (18E)-20-oxo-20-CoA-LTE4 + H2O -> 18(R)-hydroxy-20-oxo-20-CoA-LTE4 in the peroxisome. MAR01292 (EC 4.2.1.17), encoded by HADHA and EHHADH and ECI1 and ECI2. PMID 12054595.
- 18(R)-hydroxy-20-oxo-20-CoA-LTE4 + NAD+ -> 20-COOH-18-oxo-LTE4-CoA + H+ + NADH in the peroxisome. MAR01293 (EC 1.1.1.35, 1.1.1.211), encoded by ACAA1 and EHHADH and HSD17B4. PMID 12054595, 12054595.
- 20-COOH-18-oxo-LTE4-CoA + CoA -> acetyl-CoA + omega-COOH-dinor-LTE4-CoA in the peroxisome. MAR01294 (EC 2.3.1.16), encoded by ACAA1 and MYO5B. PMID 12054595.
- 18-COOH-LTE4 + CoA + H+ <-> H2O + omega-COOH-dinor-LTE4-CoA in the peroxisome. MAR01295 (EC 3.1.2.2), encoded by ACOT7 or ACOT2 or BAAT or ACOT4 or ACOT1 or ACOT6. PMID 11673457.
- O2 + omega-COOH-dinor-LTE4-CoA -> 18-COOH-(16E)-dinor-LTE5-CoA + H2O2 in the peroxisome. MAR01296 (EC 1.3.3.6), encoded by ACAA1 or ACOX3 or ACOX1 or ACOX2. PMID 12054595.
- 18-COOH-(15E)-dinor-LTE4-CoA + NADP+ <-> 18-COOH-(16E)-dinor-LTE5-CoA + H+ + NADPH in the peroxisome. MAR01297 (EC 1.3.1.34), encoded by DECR1 or DECR2. PMID 12054595.
- 16e-18-oxo-18-CoA-dinor-LTE4 <-> 18-COOH-(15E)-dinor-LTE4-CoA in the peroxisome. MAR01298 (EC 5.3.3.8), encoded by HADHA and EHHADH and ECI1 and ECI2. PMID 12054595.
- 16e-18-oxo-18-CoA-dinor-LTE4 + H2O -> 16(S)-hydroxy-18-oxo-18-CoA-LTE4 in the peroxisome. MAR01299 (EC 4.2.1.17), encoded by HADHA and EHHADH and ECI1 and ECI2. PMID 12054595.
- 16(S)-hydroxy-18-oxo-18-CoA-LTE4 + NAD+ -> 16,18-oxo-18-CoA-dinor-LTE4 + H+ + NADH in the peroxisome. MAR01300 (EC 1.1.1.35, 1.1.1.211), encoded by ACAA1 and EHHADH and HSD17B4. PMID 12054595, 12054595.
- 16e-18-oxo-18-CoA-dinor-LTE4 + CoA + H2O -> acetyl-CoA + 5 H+ + omega-COOH-tetranor-LTE3-CoA in the peroxisome. MAR01301 (EC 2.3.1.16), encoded by ACAA1 and MYO5B.
- 3 H+ + O2 + omega-COOH-tetranor-LTE3-CoA -> (13E)-tetranor-16-oxo-16-CoA-LTE4 + H2O2 in the peroxisome. MAR01303 (EC 1.3.3.6), encoded by ACOX3 or ACOX1.
- (13E)-tetranor-16-oxo-16-CoA-LTE4 + H2O -> (13E)-tetranor-16-carboxy-LTE4 + CoA + H+ in the peroxisome. MAR01304 (EC 3.1.2.2), encoded by ACOT7 or ACOT2 or BAAT or ACOT4 or ACOT1 or ACOT6. PMID 11673457.

Subsystem: Leukotriene metabolism